One subsystem of 1263072.0 (lanl/friendlyNets), a genome-scale metabolic model of Dialister invisus CAG:218: 9 reactions and 9 genes.
The model file names no subsystems; reactions are grouped by the subsystem or pathway that their identifiers have in BiGG, VMH, KEGG or MetaCyc, so a group may be only a fragment of its pathway.

1. ATP:L-glutamate 5-phosphotransferase, EC 2.7.2.11
   L-Glutamate + ATP => L-Glutamyl 5-phosphate + ADP  (cytosol)
   Genes: CCZ54496.1

2. L-glutamate-5-semialdehyde:NADP+ 5-oxidoreductase (phosphorylating), EC 1.2.1.41
   NADPH + H+ + L-Glutamyl 5-phosphate => L-Glutamate5-semialdehyde + NADP + Phosphate  (cytosol)
   Genes: CCZ54220.1

3. L-glutamate 5-semialdehyde dehydratase (spontaneous)
   L-Glutamate5-semialdehyde => H2O + H+ + 1-Pyrroline-5-carboxylate  (cytosol)

4. L-Proline:NADP+ 5-oxidoreductase, EC 1.5.1.2
   NADP + L-Proline <=> 1-Pyrroline-5-carboxylate + NADPH + 2 H+  (cytosol)
   Genes: CCZ53665.1

5. L-Proline:NAD+ 5-oxidoreductase, EC 1.5.1.2
   NAD + L-Proline <=> NADH + 2 H+ + 1-Pyrroline-5-carboxylate  (cytosol)
   Genes: CCZ53665.1

6. Acetyl-CoA:L-glutamate N-acetyltransferase, EC 2.3.1.1
   Acetyl-CoA + L-Glutamate => CoA + N-Acetyl-L-glutamate + H+  (cytosol)
   Genes: CCZ53818.1

7. L-ornithine carboxy-lyase (putrescine-forming), EC 4.1.1.17
   Ornithine + H+ => Putrescine + CO2  (cytosol)
   Genes: CCZ55171.1 or CCZ55169.1 or CCZ52825.1

8. 4-Guanidinobutanamide amidohydrolase, EC 3.5.1.4
   4-Guanidinobutanamide + H2O => 4-Guanidinobutanoate + NH3  (cytosol)
   Genes: CCZ53980.1 or CCZ55122.1

9. Carbamoyl-phosphate:L-ornithine carbamoyltransferase, EC 2.1.3.3
   Ornithine + Carbamoylphosphate => Phosphate + H+ + Citrulline  (cytosol)

Subsystem: Arginine and proline metabolism